Nucleotide Salvage Pathway in Blastococcus endophyticus DSM 45413
Subsystem of EMBL GEMs Blastococcus endophyticus DSM 45413, a genome-scale metabolic model of Blastococcus endophyticus DSM 45413. It holds 88 reactions and 63 genes.
The model file names no subsystems; reactions are grouped by the subsystem or pathway that their identifiers have in BiGG, VMH, KEGG or MetaCyc, so a group may be only a fragment of its pathway.

reaction | equation | compartment | EC | gene rule | PMID
ADA: Adenosine deaminase | Adenosine + H+ + H2O -> Inosine + Ammonium | cytosol | 3.5.4.4 | WP_091941321.1 | -
INSH: Inosine hydrolase | H2O + Inosine -> Hypoxanthine + D-Ribose | cytosol | 3.2.2.8 | WP_091946216.1 | -
HXAND: Hypoxanthine dehydrogenase | H2O + Hypoxanthine + NAD+ -> H+ + NADH + Xanthine | cytosol | 1.17.1.4 | WP_091944110.1 or WP_091947583.1 or WP_091949645.1 | -
PUNP7: Purine-nucleoside phosphorylase (Xanthosine) | Phosphate + Xanthosine <-> Alpha-D-Ribose 1-phosphate + Xanthine | cytosol | 2.4.2.1 | WP_091941697.1 | -
PUNP1: Purine-nucleoside phosphorylase (Adenosine) | Adenosine + Phosphate <-> Adenine + Alpha-D-Ribose 1-phosphate | cytosol | 2.4.2.1 | WP_091941697.1 | -
ADD: Adenine deaminase | Adenine + H+ + H2O -> Hypoxanthine + Ammonium | cytosol | 3.5.4.2 | WP_091942452.1 | -
HXPRT: Hypoxanthine phosphoribosyltransferase (Hypoxanthine) | Hypoxanthine + 5-Phospho-alpha-D-ribose 1-diphosphate -> IMP + Diphosphate | cytosol | 2.4.2.8 | WP_091945422.1 or WP_091948822.1 | -
PUNP5: Purine-nucleoside phosphorylase (Inosine) | Inosine + Phosphate <-> Hypoxanthine + Alpha-D-Ribose 1-phosphate | cytosol | 2.4.2.15 | WP_091941697.1 | -
PUNP6: Purine-nucleoside phosphorylase (Deoxyinosine) | Deoxyinosine + Phosphate <-> 2-Deoxy-D-ribose 1-phosphate + Hypoxanthine | cytosol | 2.4.2.4 | WP_091941697.1 | -
PUNP2: Purine-nucleoside phosphorylase (Deoxyadenosine) | Deoxyadenosine + Phosphate <-> 2-Deoxy-D-ribose 1-phosphate + Adenine | cytosol | 2.4.2.1 | WP_091941697.1 | -
PUNP4: Purine-nucleoside phosphorylase (Deoxyguanosine) | Deoxyguanosine + Phosphate <-> 2-Deoxy-D-ribose 1-phosphate + Guanine | cytosol | 2.4.2.4 | WP_091941697.1 | -
TMDPP: Thymidine phosphorylase | Phosphate + Thymidine <-> 2-Deoxy-D-ribose 1-phosphate + Thymine | cytosol | 2.4.2.4 | WP_091941317.1 | -
GUAPRT: Guanine phosphoribosyltransferase | Guanine + 5-Phospho-alpha-D-ribose 1-diphosphate -> GMP + Diphosphate | cytosol | 2.4.2.8 | WP_091943651.1 or WP_091948822.1 | -
GK1: Guanylate kinase (GMP:ATP) | ATP + GMP <-> ADP + GDP | cytosol | 2.7.4.8 | WP_091940985.1 or WP_091943584.1 | -
PUNP3: Purine-nucleoside phosphorylase (Guanosine) | Guanosine + Phosphate <-> Guanine + Alpha-D-Ribose 1-phosphate | cytosol | 2.4.2.15 | WP_091941697.1 | -
ADPT: Adenine phosphoribosyltransferase | Adenine + 5-Phospho-alpha-D-ribose 1-diphosphate -> AMP + Diphosphate | cytosol | 2.4.2.8 | WP_091943651.1 | -
XAND: Xanthine dehydrogenase | H2O + NAD+ + Xanthine -> H+ + NADH + Urate | cytosol | 1.17.1.4 | WP_091944110.1 or WP_091944357.1 or WP_091947583.1 or WP_091949645.1 | -
XPPT: Xanthine phosphoribosyltransferase | 5-Phospho-alpha-D-ribose 1-diphosphate + Xanthine -> Diphosphate + Xanthosine 5'-phosphate | cytosol | 2.4.2.8 | WP_091948822.1 | -
ADK1: Adenylate kinase | AMP + ATP <-> 2 ADP | cytosol | 2.7.4.3 | WP_091941190.1 | -
ADK3: Adentylate kinase (GTP) | AMP + GTP <-> ADP + GDP | cytosol | 2.7.4.4 | WP_091941190.1 | -
ADNCYC: Adenylate cyclase | ATP -> CAMP + Diphosphate | cytosol | 4.6.1.1 | WP_091943445.1 or WP_091946106.1 or WP_091949267.1 | -
PDE1: 3',5'-cyclic-nucleotide phosphodiesterase | CAMP + H2O -> AMP + H+ | cytosol | 3.1.4.53 | WP_091945729.1 | -
ADNK1: Adenosine kinase | Adenosine + ATP -> ADP + AMP + H+ | cytosol | 2.7.1.74 | WP_091941190.1 or WP_091943868.1 | -
AP4AS: Ap4A synthetase | 2 ATP + H+ -> P1,P4-Bis(5'-adenosyl) tetraphosphate + Diphosphate | cytosol | 2.7.7 | WP_091945474.1 | -
AP4AH: Ap4A hydrolase | P1,P4-Bis(5'-adenosyl) tetraphosphate + H2O -> 2 ADP + 2 H+ | cytosol | 3.6.1.41 | WP_091943678.1 | -
ATPHs: ATP amine hydrolysis (spontaneous) | ATP + H+ + H2O -> ITP + Ammonium | cytosol | 3.5.4.18 | none (spontaneous) | -
ADK4: Adentylate kinase (ITP) | AMP + ITP <-> ADP + IDP | cytosol | - | WP_091941190.1 | -
NTP10: Nucleoside-triphosphatase (ITP) | H2O + ITP -> H+ + IDP + Phosphate | cytosol | 3.6.1.5 | WP_091943454.1 or WP_091944526.1 | -
NTPP9: Nucleoside triphosphate pyrophosphorylase (itp) | H2O + ITP -> H+ + IMP + Diphosphate | cytosol | 3.6.1.8 | WP_091942235.1 or WP_091945059.1 | -
CSND: Cytosine deaminase | Cytosine + H+ + H2O -> Ammonium + Uracil | cytosol | 3.5.4.1 | WP_091940027.1 or WP_091947857.1 | -
UPPRT: Uracil phosphoribosyltransferase | 5-Phospho-alpha-D-ribose 1-diphosphate + Uracil -> Diphosphate + UMP | cytosol | 2.4.2.9 | WP_091941331.1 or WP_091943599.1 | -
UMPK: UMP kinase | ATP + UMP <-> ADP + UDP | cytosol | 2.7.4.4 | WP_091942935.1 or WP_091942999.1 | -
CYTD: Cytidine deaminase | Cytidine + H+ + H2O -> Ammonium + Uridine | cytosol | 3.5.4.5 | WP_091941315.1 | -
URIK1: Uridine kinase  ATPUridine | ATP + Uridine -> ADP + H+ + UMP | cytosol | 2.7.1.48 | WP_091949411.1 | -
URIK2: Uridine kinase (GTP:Uridine) | GTP + Uridine -> GDP + H+ + UMP | cytosol | 2.7.1.48 | WP_091949411.1 | -
CYTDK1: ATP:cytidine 5'-phosphotransferase | ATP + Cytidine -> ADP + CMP + H+ | cytosol | 2.7.1.48 | WP_091949411.1 | -
CYTDK2: Cytidine kinase (GTP) | Cytidine + GTP -> CMP + GDP + H+ | cytosol | 2.7.1.48 | WP_091949411.1 | -
CYTK1: Cytidylate kinase (CMP) | ATP + CMP <-> ADP + CDP | cytosol | 2.7.4.25 | WP_091942935.1 | -
NDPK3: Nucleoside-diphosphate kinase (ATP:CDP) | ATP + CDP <-> ADP + CTP | cytosol | 2.7.4.6 | WP_091940559.1 | -
NTP5: Nucleoside-triphosphatase (CTP) | CTP + H2O -> CDP + H+ + Phosphate | cytosol | 3.6.1.5 | WP_091943454.1 or WP_091944526.1 | -
RNDR3: Ribonucleoside-diphosphate reductase (CDP) | CDP + Reduced thioredoxin -> DCDP + H2O + Oxidized thioredoxin | cytosol | 1.17.4.1 | WP_091939630.1 or WP_091946479.1 or WP_091948725.1 | -
CYTK2: Cytidylate kinase (dCMP) | ATP + DCMP <-> ADP + DCDP | cytosol | 2.7.4.25 | WP_091942935.1 | -
NDPK7: Nucleoside-diphosphate kinase (ATP:dCDP) | ATP + DCDP <-> ADP + DCTP | cytosol | 2.7.4.6 | WP_091940559.1 | -
DCTPD: DCTP deaminase | DCTP + H+ + H2O -> DUTP + Ammonium | cytosol | 3.5.4.13 | WP_091944457.1 | -
DUTPDP: DUTP diphosphatase | DUTP + H2O -> DUMP + H+ + Diphosphate | cytosol | 3.6.1.23 | WP_091939895.1 or WP_091942235.1 | -
TMDS: Thymidylate synthase | DUMP + 5,10-Methylenetetrahydrofolate -> 7,8-Dihydrofolate + DTMP | cytosol | 2.1.1.45 | WP_091946361.1 | -
DTMPK: DTMP kinase | ATP + DTMP <-> ADP + DTDP | cytosol | 2.7.4.9 | WP_091949216.1 | -
NDPK4: Nucleoside-diphosphate kinase (ATP:dTDP) | ATP + DTDP <-> ADP + DTTP | cytosol | 2.7.4.6 | WP_091940559.1 | -
NTPP7: Nucleoside triphosphate pyrophosphorylase (dttp) | DTTP + H2O -> DTMP + H+ + Diphosphate | cytosol | 3.6.1.19 | WP_091942235.1 | -
NDPK6: Nucleoside-diphosphate kinase (ATP:dUDP) | ATP + DUDP <-> ADP + DUTP | cytosol | 2.7.4.6 | WP_091940559.1 | -
NTPP3: Nucleoside triphosphate pyrophosphorylase (dctp) | DCTP + H2O -> DCMP + H+ + Diphosphate | cytosol | 3.6.1.65 | WP_091941946.1 or WP_091942235.1 or WP_091946002.1 | -
NTPP4: Nucleoside triphosphate pyrophosphorylase (ctp) | CTP + H2O -> CMP + H+ + Diphosphate | cytosol | 3.6.1.8 | WP_091941946.1 or WP_091942235.1 or WP_091946002.1 | -
DGUNC: Diguanylate cyclase | 2 GTP -> 2 Diphosphate + Cyclic diguanosine monophosphate | cytosol | - | WP_091939258.1 or WP_091940206.1 or WP_091940899.1 or WP_091941263.1 or WP_091941848.1 or WP_091944448.1 or WP_091946016.1 or WP_091946193.1 or WP_091946618.1 or WP_091948072.1 or WP_091949465.1 | -
GTPH1: GTP diphosphohydrolase | GTP + 2 H2O -> GMP + 2 H+ + 2 Phosphate | cytosol | 3.6.1.5 | WP_091943958.1 | -
GTPHs: GTP amine hydrolysis (spontaneous) | GTP + H+ + H2O -> Ammonium + XTP | cytosol | - | none (spontaneous) | -
NTPP11: Nucleoside triphosphate pyrophosphorylase (xtp) | H2O + XTP -> H+ + Diphosphate + Xanthosine 5'-phosphate | cytosol | 3.6.1.66 | WP_091945059.1 | -
LDGUNPD: Linear diguanylate phosphodiesterase | H2O + 5-Phosphoguanylyl(3->5)guanosine -> 2 GMP + H+ | cytosol | - | - | -
NDPK1: Nucleoside-diphosphate kinase (ATP:GDP) | ATP + GDP <-> ADP + GTP | cytosol | 2.7.4.6 | WP_091940559.1 | -
NDPK2: Nucleoside-diphosphate kinase (ATP:UDP) | ATP + UDP <-> ADP + UTP | cytosol | 2.7.4.6 | WP_091940559.1 | -
NTPP8: Nucleoside triphosphate pyrophosphorylase (utp) | H2O + UTP -> H+ + Diphosphate + UMP | cytosol | 3.6.1.8 | WP_091942235.1 | -
NNATr: Nicotinate-nucleotide adenylyltransferase | ATP + H+ + Nicotinate D-ribonucleotide <-> Deamino-NAD+ + Diphosphate | cytosol | 2.7.7.18 | WP_091940533.1 | -
NTD10pp: 5'-nucleotidase (XMP) | H2O + Xanthosine 5'-phosphate -> Phosphate + Xanthosine | periplasm | 3.1.3.5 | WP_091943165.1 | -
NTD11pp: 5'-nucleotidase (IMP) | H2O + IMP -> Inosine + Phosphate | periplasm | 3.1.3.5 | WP_091943165.1 | -
NTD2pp: 5'-nucleotidase (UMP) | H2O + UMP -> Phosphate + Uridine | periplasm | 3.1.3.5 | WP_091943165.1 | -
NTD3pp: 5'-nucleotidase (dCMP) | DCMP + H2O -> Deoxycytidine + Phosphate | periplasm | 3.1.3.89 | WP_091943165.1 | -
NTD4pp: 5'-nucleotidase (CMP) | CMP + H2O -> Cytidine + Phosphate | periplasm | 3.1.3.91 | WP_091943165.1 | -
NTD6pp: 5'-nucleotidase (dAMP) | DAMP + H2O -> Deoxyadenosine + Phosphate | periplasm | 3.1.3.89 | WP_091943165.1 | -
NTD7pp: 5'-nucleotidase (AMP) | AMP + H2O -> Adenosine + Phosphate | periplasm | 3.1.3.5 | WP_091943165.1 | -
NTD8pp: 5'-nucleotidase (dGMP) | DGMP + H2O -> Deoxyguanosine + Phosphate | periplasm | 3.1.3.89 | WP_091943165.1 | -
NTD9pp: 5'-nucleotidase (GMP) | GMP + H2O -> Guanosine + Phosphate | periplasm | 3.1.3.5 | WP_091943165.1 | -
NTP3: Nucleoside-triphosphatase (GTP) | GTP + H2O -> GDP + H+ + Phosphate | cytosol | 3.6.5.6 | WP_091943454.1 or WP_091944526.1 | -
NTPP2: Nucleoside triphosphate pyrophosphorylase (gtp) | GTP + H2O -> GMP + H+ + Diphosphate | cytosol | 3.6.1.8 | WP_091942235.1 or WP_091947901.1 | -
NTPP6: Nucleoside triphosphate pyrophosphorylase (atp) | ATP + H2O -> AMP + H+ + Diphosphate | cytosol | 3.6.1.8 | WP_091942235.1 | -
RNDR1: Ribonucleoside-diphosphate reductase (ADP) | ADP + Reduced thioredoxin -> DADP + H2O + Oxidized thioredoxin | cytosol | 1.17.4.1 | WP_091939630.1 or WP_091946479.1 or WP_091948725.1 | -
DADK: Deoxyadenylate kinase | ATP + DAMP <-> ADP + DADP | cytosol | 2.7.4.3 | WP_091941190.1 or WP_091946308.1 | -
NDPK8: Nucleoside-diphosphate kinase (ATP:dADP) | ATP + DADP <-> ADP + DATP | cytosol | 2.7.4.6 | WP_091940559.1 | -
DATPHs: DATP amine hydrolysis (spontaneous) | DATP + H+ + H2O -> DITP + Ammonium | cytosol | - | none (spontaneous) | -
NTPP10: Nucleoside triphosphate pyrophosphorylase (ditp) | DITP + H2O -> DIMP + H+ + Diphosphate | cytosol | 3.6.1.66 | WP_091942235.1 or WP_091945059.1 | -
NTD12: 5'-nucleotidase (dIMP) | DIMP + H2O -> Deoxyinosine + Phosphate | cytosol | - | - | -
NTPP5: Nucleoside triphosphate pyrophosphorylase (datp) | DATP + H2O -> DAMP + H+ + Diphosphate | cytosol | 3.6.1.19 | WP_091942235.1 or WP_091943027.1 | -
RNDR2: Ribonucleoside-diphosphate reductase (GDP) | GDP + Reduced thioredoxin -> DGDP + H2O + Oxidized thioredoxin | cytosol | 1.17.4.1 | WP_091939630.1 or WP_091946479.1 or WP_091948725.1 | -
DGK1: Deoxyguanylate kinase (dGMP:ATP) | ATP + DGMP <-> ADP + DGDP | cytosol | 2.7.4.8 | WP_091940985.1 or WP_091943584.1 | -
NDPK5: Nucleoside-diphosphate kinase (ATP:dGDP) | ATP + DGDP <-> ADP + DGTP | cytosol | 2.7.4.6 | WP_091940559.1 | -
NTPP1: Nucleoside triphosphate pyrophosphorylase (dgtp) | DGTP + H2O -> DGMP + H+ + Diphosphate | cytosol | 3.6.1.19 | WP_091942235.1 or WP_091947901.1 | -
NTPTP1: Nucleoside triphosphate tripolyhydrolase | DGTP + H2O -> Deoxyguanosine + Inorganic triphosphate | cytosol | 3.1.5.1 | WP_091942648.1 | -
RNDR4: Ribonucleoside-diphosphate reductase (UDP) | Reduced thioredoxin + UDP -> DUDP + H2O + Oxidized thioredoxin | cytosol | 1.17.4.1 | WP_091939630.1 or WP_091946479.1 or WP_091948725.1 | -
TMDK1: Thymidine kinase (ATP:thymidine) | ATP + Thymidine -> ADP + DTMP + H+ | cytosol | 2.7.1.21 | WP_091942915.1 | -
XTSNH: Xanthosine hydrolase | H2O + Xanthosine -> D-Ribose + Xanthine | cytosol | 3.2.2.1 | WP_091946216.1 | -

Genes: WP_091941321.1, WP_091942452.1, WP_091941190.1, WP_091943445.1, WP_091946106.1, WP_091949267.1, WP_091943868.1, WP_091943651.1, WP_091943678.1, WP_091945474.1, WP_091940027.1, WP_091947857.1, WP_091941315.1, WP_091949411.1, WP_091942935.1, WP_091946308.1, WP_091944457.1, WP_091940985.1, WP_091943584.1, WP_091939258.1, WP_091940206.1, WP_091940899.1, WP_091941263.1, WP_091941848.1, WP_091944448.1, WP_091946016.1, WP_091946193.1, WP_091946618.1, WP_091948072.1, WP_091949465.1, WP_091949216.1, WP_091939895.1, WP_091942235.1, WP_091943958.1, WP_091948822.1, WP_091944110.1, WP_091947583.1, WP_091949645.1, WP_091945422.1, WP_091946216.1, WP_091940559.1, WP_091940533.1, WP_091943165.1, WP_091943454.1, WP_091944526.1, WP_091947901.1, WP_091945059.1, WP_091941946.1, WP_091946002.1, WP_091943027.1, WP_091942648.1, WP_091945729.1, WP_091941697.1, WP_091939630.1, WP_091946479.1, WP_091948725.1, WP_091942915.1, WP_091941317.1, WP_091946361.1, WP_091942999.1, WP_091941331.1, WP_091943599.1, WP_091944357.1